Valine, leucine and isoleucine biosynthesis in Actinotignum schaalii
Subsystem of 59505.5 (emmamglass/ProbioticsAndWomensHealth), a genome-scale metabolic model of Actinotignum schaalii. It holds 16 reactions and 9 genes.
The model file names no subsystems; reactions are grouped by the subsystem or pathway that their identifiers have in BiGG, VMH, KEGG or MetaCyc, so a group may be only a fragment of its pathway.
The model names genes by KEGG entries, such as asg:FB03_02920. These are probably homologs, not this organism's own genes.

- D-Citramalate ⇌ H2O + Citraconate in the cytosol. (R)-2-Methylmalate Hydro-Lyase (EC 4.2.1.35), encoded by asg:FB03_02920 or asg:FB03_02915.
- Citraconate + H2O ⇌ D-erythro-3-Methylmalate in the cytosol. 2-methylmaleate hydratase, encoded by asg:FB03_02920 or asg:FB03_02915.
- NAD + D-erythro-3-Methylmalate → NADH + CO2 + 2-Oxobutyrate in the cytosol. (2R,3S)-3-methylmalate:NAD+ oxidoreductase (EC 1.1.1.85), encoded by asg:FB03_09025.
- Pyruvate + H+ + 2-Oxobutyrate ⇌ CO2 + 2-Aceto-2-hydroxybutanoate in the cytosol. Acetolactate Synthase (EC 2.2.1.6), encoded by asg:FB03_08990 or asg:FB03_08995.
- 2-Aceto-2-hydroxybutanoate ⇌ (R)-3-Hydroxy-3-methyl-2-oxopentanoate in the cytosol. (S)-2-Aceto-2-hydroxybutanoate:NADP+ oxidoreductase (isomerizing) (EC 1.1.1.86, 5.4.99.3), encoded by asg:FB03_09000.
- 2,3-Dihydroxy-3-methylvalerate + NADP ⇌ NADPH + H+ + (R)-3-Hydroxy-3-methyl-2-oxopentanoate in the cytosol. (R)-2,3-Dihydroxy-3-methylpentanoate:NADP+ oxidoreductase (EC 1.1.1.86), encoded by asg:FB03_09000.
- 3-Isopropylmalate ⇌ H2O + 2-Isopropylmaleate in the cytosol. Isopropylmalate Isomerase (EC 4.2.1.33), encoded by asg:FB03_02920 or asg:FB03_02915.
- 2-Isopropylmalate ⇌ 2-Isopropylmaleate + H2O in the cytosol. Isopropylmalate Isomerase (EC 4.2.1.33), encoded by asg:FB03_02920 or asg:FB03_02915.
- NADP + 2,3-Dihydroxy-isovalerate ⇌ NADPH + H+ + 2-Oxo-3-hydroxyisovalerate in the cytosol. (R)-2,3-Dihydroxy-3-methylbutanoate:NADP+ oxidoreductase (EC 1.1.1.86), encoded by asg:FB03_09000.
- (2S)-2-hydroxy-2-methyl-3-oxobutanoate ⇌ 2-Oxo-3-hydroxyisovalerate in the cytosol. (S)-2-Acetolactate methylmutase (EC 1.1.1.86, 5.4.99.3), encoded by asg:FB03_09000.
- 2 Pyruvate + H+ → CO2 + (2S)-2-hydroxy-2-methyl-3-oxobutanoate in the cytosol. (S)-2-acetolactate pyruvate-lyase (carboxylating) (EC 2.2.1.6, 4.1.3.18), encoded by asg:FB03_08990 or asg:FB03_08995.
- (2S)-2-hydroxy-2-methyl-3-oxobutanoate + NADPH + H+ ⇌ (2R)-2,3-dihydroxy-3-methylbutanoate + NADP in the cytosol. (R)-2,3-Dihydroxy-3-methylbutanoate:NADP+ oxidoreductase (isomerizing) (EC 1.1.1.86), encoded by asg:FB03_09000.
- (2R)-2,3-dihydroxy-3-methylbutanoate → H2O + 3-Methyl-2-oxobutanoate in the cytosol. (R)-2,3-Dihydroxy-3-methylbutanoate hydro-lyase (EC 4.2.1.9), encoded by asg:FB03_08980.
- H2O + Acetyl-CoA + 3-Methyl-2-oxobutanoate → CoA + H+ + 2-Isopropylmalate in the cytosol. 2-Isopropylmalate Synthase (EC 2.3.3.13, 4.1.3.12), encoded by tbw:NCTC13354_01848 or actt:DDD63_05575.
- NAD + 3-Isopropylmalate ⇌ 2-isopropyl-3-oxosuccinate + NADH + H+ in the cytosol. (2R,3S)-3-isopropylmalate:NAD+ oxidoreductase (EC 1.1.1.85), encoded by asg:FB03_09025.
- 2,3-Dihydroxy-3-methylvalerate → H2O + 3MOP in the cytosol. Dihydroxy-Acid Dehydratase (EC 4.2.1.9), encoded by asg:FB03_08980.